EMBL GEMs Timonella senegalensis JC301, a genome-scale metabolic model of Timonella senegalensis JC301: subsystems with one or two reactions
The model file names no subsystems; reactions are grouped by the subsystem or pathway that their identifiers have in BiGG, VMH, KEGG or MetaCyc, so a group may be only a fragment of its pathway.

Benzoate degradation
- CoA + 3-Oxoadipyl-CoA → Acetyl-CoA + Succinyl-CoA in the cytosol. 3-oxoadipyl-CoA thiolase (EC 2.3.1.174), encoded by WP_019147897.1.

Tyrosine metabolism
- 5-Carboxymethyl-2-hydroxymuconate → 5-Carboxy-2-oxohept-3-enedioate in the cytosol. 5 carboxymethyl 2 hydroxymuconate delta isomerase (EC 5.3.3.10), no gene assigned.
- 2-Hydroxyhepta-2-4-dienedioate ⇌ 2-Oxohept-3-ene-1,7-dioate in the cytosol. 2-hydroxyhepta-2,4-diene-1,7-dioate isomerase, encoded by WP_019146909.1 or WP_019147586.1.

Aminosugars metabolism
- N-Acetyl-D-glucosamine 6-phosphate ⇌ N-Acetyl-D-glucosamine 1-phosphate in the cytosol. Phosphoacetylglucosamine mutase (EC 5.4.2.3), encoded by WP_019146739.1.

Propanoate metabolism
- ATP + CoA + Propionate (n-C3:0) → AMP + Propanoyl-CoA + Diphosphate in the cytosol. Acetyl-CoA synthase (propionate) (EC 6.2.1.17), encoded by WP_051009894.1.

IMP Biosynthesis
- 5-amino-1-(5-phospho-D-ribosyl)imidazole + CO2 ⇌ 5-amino-1-(5-phospho-D-ribosyl)imidazole-4-carboxylate + H+ in the cytosol. Phosphoribosylaminoimidazole carboxylase (EC 4.1.1.21), encoded by (WP_019149043.1 and WP_051009890.1) or (WP_019149053.1 and WP_051009890.1).

Methylglyoxal Metabolism
- Dihydroxyacetone phosphate → Methylglyoxal + Phosphate in the cytosol. Methylglyoxal synthase (EC 4.2.3.3), encoded by WP_019147045.1 (can also be spontaneous).
- H+ + Methylglyoxal + NADPH → Acetol + NADP+ in the cytosol. Aldose reductase (methylglyoxal) (EC 1.1.1.-), encoded by WP_019146892.1 or WP_019148669.1 or WP_040594544.1.

Ubiquinone Biosynthesis
- 2-Demethylmenaquinone 8 + S-Adenosyl-L-methionine + H+ → S-Adenosyl-L-homocysteine + Menaquinol 8 in the cytosol. S-adenosylmethione:2-demthylmenaquinone methyltransferase (menaquinone 8), encoded by WP_081581243.1.

Starch and sucrose metabolism
- H2O + Cellobiose → 2 D-Glucose in the cytosol. Beta-glucosidase (EC 3.2.1.74), encoded by WP_019147106.1 or WP_040594247.1.
- H2O + Maltose → 2 D-Glucose in the cytosol. Alpha glucosidase (EC 3.2.1.20), encoded by WP_019147768.1 or WP_019148351.1.

Butanoate metabolism
- NAD+ + R R 2 3 Butanediol ⇌ H+ + NADH + R Acetoin in the cytosol. R R  butanediol dehydrogenase (EC 1.1.1.4), encoded by WP_019147919.1.
- CO2 + H2O ⇌ H+ + Bicarbonate in the cytosol. HCO3 equilibration reaction (EC 4.2.1.1), encoded by WP_081581427.1 (can also be spontaneous).

Cellulose Metabolism
- 2 H2O + Cellulose (n=6 repeating units) → 3 Cellobiose in the cytosol. Celluase, no gene assigned.

Glycine, serine and threonine metabolism
- Hydrogen sulfide + L-Serine → L-Cysteine + H2O in the cytosol. L-cysteine (EC 4.2.1.22), encoded by WP_081581292.1.

Folate biosynthesis
- Dihydroneopterin → Glycolaldehyde + 2 Amino 4 hydroxy 6 hydroxymethyl 7 8 dihydropteridine in the cytosol. Dihydroneopterin aldolase, no gene assigned.
- Chorismate + Ammonium → 4-amino-4-deoxychorismate + H2O in the cytosol. PABB (EC 2.6.1.85), encoded by WP_040594698.1.

UTP/CTP de novo Synthesis
- (S)-Dihydroorotate + Menaquinone 6 ⇌ Orotate + Menaquinol 6 in the cytosol. DHORD3 (EC 1.3.3.1), encoded by WP_040594790.1.

Phenylacetyl-CoA pathway
- CoA + 2 H2O + 1,2-Dihydroxy-1,2-dihydrophenylacetyl-CoA → (3S)-3-Hydroxyadipyl-CoA + Acetyl-CoA + H+ + H2 in the cytosol. 1,2-Dihydroxy-1,2-dihydrophenylacetyl-CoA Hydratase/Isomerase/Ketothiolase complex, no gene assigned.

Fatty Acid Degradation
- ATP + CoA + Tetradecanoate (n-C14:0) → AMP + Diphosphate + Tetradecanoyl-CoA (n-C14:0CoA) in the cytosol. Fatty acid  CoA ligase  tetradecanoate, encoded by WP_019148112.1.

Respiratory chain
- FADH2 + Menaquinone 6 → FAD + Menaquinol 6 in the cytosol. FADOX, no gene assigned.

Fructose and mannose metabolism
- D-Fructose 1-phosphate ⇌ Dihydroxyacetone phosphate + D-Glyceraldehyde in the cytosol. D Fructose 1 phosphate D glyceraldehyde 3 phosphate lyase (EC 4.1.2.13), encoded by WP_019147531.1 or WP_019148215.1.

Glucan Metabolism
- 3 H2O + Beta-1,3/1,4-glucan (Barley, n=4, Glc beta1->3,4 Glc) → 4 D-Glucose in the cytosol. Glucan hydrolysis by beta-1,4- and beta-1,3 glucosidase, encoded by WP_019147106.1 or WP_040594247.1.
- 5 H2O + Beta-1,3/1,4-glucan (Barley, n=6, Glc beta1->3,4 Glc) → 6 D-Glucose in the cytosol. Glucan hydrolysis by beta-1,4- and beta-1,3 glucosidase, encoded by WP_019147106.1 or WP_040594247.1.

Glyoxylate Metabolism
- ATP + (R)-Glycerate → 3-Phospho-D-glycerate + ADP + H+ in the cytosol. Glycerate kinase (EC 2.7.1.31), encoded by WP_019147201.1.

Glyoxylate and dicarboxylate metabolism
- Glycolate + O2 → Glyoxylate + Hydrogen peroxide in the cytosol. Glycolate oxidase (EC 1.1.3.15), encoded by WP_019147332.1 or WP_019148836.1.

Glutathione metabolism
- 2 Reduced glutathione + Hydrogen peroxide → Oxidized glutathione + 2 H2O in the cytosol. Glutathione peridoxase (EC 1.11.1.9), encoded by WP_019147424.1.

Nitrogen metabolism
- CO2 + H2O ⇌ Carbonic acid in the cytosol. Carboxylic acid dissociation, encoded by WP_081581427.1.

Glycine, serine, alanine, and threonine metabolism
- L-Homoserine + NAD+ ⇌ L-Aspartate 4-semialdehyde + H+ + NADH in the cytosol. HSDx (EC 1.1.1.3), encoded by WP_081581469.1.

Energy Metabolism
- 2 H2 + NADP+ + Ferredoxin (oxidized form 4:2) ⇌ 3 H+ + NADPH + Ferredoxin (reduced form 4:2) in the cytosol. Ferredoxin NADPH linked hydrogenase, no gene assigned.
- FADH2 + 2 NAD+ + Ferredoxin (reduced form 4:2) ⇌ FAD + 2 NADH + Ferredoxin (oxidized form 4:2) in the cytosol. NAD:FAD oxidoreductase, encoded by WP_019149155.1 and WP_019149156.1.

Central Metabolism
- Myo-Inositol + NAD+ → H+ + NADH + 2-Inosose in the cytosol. Inositol 2-dehydrogenase (EC 1.1.1.18), encoded by WP_019147367.1 or WP_019147789.1.

Channel-type facilitator
- Potassium [cytosol] + H+ [extracellular space] → H+ [cytosol] + Potassium [extracellular space]. Potassium transport out via proton antiport, encoded by WP_019147511.1 or WP_019147513.1 or WP_019147516.1 or WP_081581334.1.

Laminarine Metabolism
- H2O + Laminaribiose → 2 D-Glucose in the cytosol. Laminaribiase, encoded by WP_019147106.1 or WP_040594247.1.

Vitamins and Cofactor Biosynthesis
- 2-C-methyl-D-erythritol 2,4-cyclodiphosphate + H+ + Ferredoxin (reduced form 4:2) → 1-hydroxy-2-methyl-2-(E)-butenyl 4-diphosphate + H2O + Ferredoxin (oxidized form 4:2) in the cytosol. 2C-methyl-D-erythritol 2,4 cyclodiphosphate dehydratase, encoded by WP_081581412.1.
- D-4'-Phosphopantothenate + CTP + L-Cysteine → N-((R)-4-Phosphopantothenoyl)-L-cysteine + CDP + H+ + Phosphate in the cytosol. Phosphopantothenate-cysteine ligase (EC 6.3.2.5), encoded by WP_019148101.1.

Inositol phosphate metabolism
- D-Glucose 6-phosphate → 1D-myo-Inositol 1-phosphate in the cytosol. Myo Inositol 1 phosphate synthase (EC 5.5.1.4), encoded by WP_019147394.1.

1 2 Propanediol Catabolism
- CoA + NAD+ + Propanal ⇌ H+ + NADH + Propanoyl-CoA in the cytosol. Methylmalonate-semialdehyde dehydrogenase (propanol) (EC 1.2.1.87), no gene assigned.

Membrane bioenergetics
- H+ + NADH + Menaquinone 7 → NAD+ + Menaquinol 7 in the cytosol. NADH dehydrogenase  Menaquinone 7  no proton, encoded by WP_019149006.1 or WP_081581270.1.
- 2 H+ [cytosol] + Nitrate [cytosol] + Menaquinol 7 [cytosol] → H2O [cytosol] + Nitrite [cytosol] + 2 H+ [extracellular space] + Menaquinone 7 [cytosol]. Nitrate reductase, no gene assigned.

NAD Metabolism
- ATP + Deamino-NAD+ + L-Glutamine + H2O → AMP + L-Glutamate + H+ + NAD+ + Diphosphate in the cytosol. Nicotinate-mononucleotide adenylyltransferase (EC 6.3.5.1), encoded by WP_019147811.1.

Nicotinate and nicotinamide metabolism
- H+ + Nicotinate + 5-Phospho-alpha-D-ribose 1-diphosphate → Nicotinate D-ribonucleotide + Diphosphate in the cytosol. NAPRTase (EC 2.4.2.11), encoded by WP_019148426.1.

Purine metabolism
- ATP + IDP → ADP + ITP in the cytosol. Nucleoside diphosphate kinase  ATPIDP (EC 2.7.4.6), encoded by WP_019148593.1.

Other
- H+ + Ammonia ⇌ Ammonium in the cytosol. Ammomnium proton dissociation, spontaneous (no gene).

Biomass and maintenance functions
- ATP + H2O → ADP + H+ + Phosphate in the cytosol. Nucleoside-triphosphatase (ATP) (EC 3.6.4.9), encoded by WP_019147981.1 or WP_019149087.1 or WP_081581256.1.
- ATP + H2O → ADP + H+ + Phosphate in the cytosol. ATP maintenance requirement (EC 3.6.1.15, 3.6.1.3, 3.6.1.5), spontaneous (no gene).

TCA cycle
- ATP + Bicarbonate + Pyruvate → ADP + H+ + Oxaloacetate + Phosphate in the cytosol. Pyruvate carboxylase (EC 6.4.1.1), encoded by WP_019147869.1 or WP_019148083.1.

Phenylalanine metabolism
- H2 + O2 + Phenylacetyl-CoA → 1,2-Dihydroxy-1,2-dihydrophenylacetyl-CoA in the cytosol. Phenylacetyl-CoA oxygenase/reductase, no gene assigned.

Respiration
- ATP + Diphosphate → ADP + Inorganic triphosphate in the cytosol. Polyphosphate kinase, encoded by WP_019147908.1 or WP_019149182.1.
- ATP + Phosphate → ADP + Diphosphate in the cytosol. Polyphosphate kinase, encoded by WP_019147908.1.

CoA Biosynthesis
- D-4'-Phosphopantothenate + ATP + L-Cysteine → N-((R)-4-Phosphopantothenoyl)-L-cysteine + AMP + H+ + Diphosphate in the cytosol. 4'-Phosphopantothenate:L-cysteine ligase (EC 6.3.2.5), encoded by WP_019148101.1.

Nucleotides
- ATP + H+ + Sulfate → Adenosine 5'-phosphosulfate + Diphosphate in the cytosol. Sulfate adenylyltransferase (EC 2.7.7.4), encoded by WP_019146696.1 and WP_081581240.1.

Cofactor Metabolism
- Isochorismate + Succinic semialdehyde → 2-Succinyl-6-hydroxy-2,4-cyclohexadiene-1-carboxylate + Pyruvate in the cytosol. SHCHCS, encoded by WP_040594366.1.
- Fe2+ + Sirohydrochlorin 2 → 2 H+ + Siroheme in the cytosol. SHCHF2, encoded by WP_019146697.1.

Oxidoreduction of electron transfer metabolites
- H+ + NADPH + Succinyl-CoA ⇌ CoA + NADP+ + Succinic semialdehyde in the cytosol. Succinyl-coA reductase (NADPH) (EC 1.2.1.76), encoded by WP_019148639.1.

Photosynthesis
- Succinate [cytosol] + Plastoquinone [periplasm] → Fumarate [cytosol] + Plastoquinol [periplasm]. Succinate dehydrogenase (periplasm), no gene assigned.

SUC transport
- ATP [cytosol] + H2O [cytosol] + Sucrose [extracellular space] → ADP [cytosol] + H+ [cytosol] + Phosphate [cytosol] + Sucrose [cytosol]. Sucrose transport in via ABC transport, no gene assigned.

Cofactor and Prosthetic Group Metabolism
- Hydrogen peroxide + Reduced thioredoxin → 2 H2O + Oxidized thioredoxin in the cytosol. Hydrogen peroxide reductase (thioredoxin) (EC 1.11.1.16), encoded by WP_019147424.1 or (WP_019147355.1 and WP_019148436.1) or (WP_019148436.1 and WP_040594600.1).

Thiamine metabolism
- H2O + Thiamin → 4-Amino-5-hydroxymethyl-2-methylpyrimidine + 4-Methyl-5-(2-hydroxyethyl)-thiazole + H+ in the cytosol. Thiaminase (EC 3.5.99.2), no gene assigned.

Tryptophan metabolism
- 2-Oxoglutarate + L-Tryptophan ⇌ L-Glutamate + Indolepyruvate in the cytosol. Tryptophan transaminase (EC 2.6.1.27), encoded by WP_019147354.1 or WP_019147692.1 or WP_019148994.1.

Aminosugar metabolism
- H2O + UDP-N-acetyl-D-glucosamine → N-Acetyl-D-mannosamine + H+ + UDP in the cytosol. UDP-N-acetyl-D-glucosamine 2-epimerase (Hydrolysis) (EC 5.1.3.7), encoded by WP_019147247.1.

Aromatic Compounds Degradation, Toluene Pathway
- H+ + NADH + O2 + Toluene → H2O + NAD+ + Benzyl alcohol in the cytosol. Toluene monooxygenase  pWW0 (EC 1.14.13, 1.14.13.), no gene assigned.

Xylan Metabolism
- 2 H2O + Xylotriose ⇌ 3 D-Xylose in the cytosol. Exo-xylosidase, encoded by WP_019147106.1 or WP_040594247.1.
- H2O + Xylobiose ⇌ 2 D-Xylose in the cytosol. Exo-xylosidase, encoded by WP_019147106.1 or WP_040594247.1.